Glyoxylate and dicarboxylate metabolism in Corynebacterium kroppenstedtii DSM 44385
Subsystem of AGORA2 Corynebacterium kroppenstedtii DSM 44385, a genome-scale metabolic model of Corynebacterium kroppenstedtii DSM 44385, version 2.01. It holds 6 reactions and 3 genes.

reaction | equation | compartment | EC | gene rule | PMID
GLXS: Glyoxylate synthase, reversible | CoA + H+ + L-malate <-> Acetyl-CoA + glyoxylate + H2O | cytosol | 2.3.3.9 | 645127.4.2015_45.peg | -
GLXO1: Glyoxylate Oxidase | glyoxylate + H2O + NAD+ -> 2 H+ + NADH + oxalate(2-) | cytosol | - | g.2752.peg.1609 | -
GLYCTO1: Glycolate oxidase | glycolate + O2 -> glyoxylate + Hydrogen peroxide | cytosol | 1.1.3.15 | g.2752.peg.651 and unknown gene | -
GLYCTO2: Glycolate oxidase | glycolate + Ubiquinone-8 -> glyoxylate + Ubiquinol-8 | cytosol | 1.1.3.15 | unknown genes and g.2752.peg.651 | -
GLYCTO3: Glycolate oxidase | glycolate + Menaquinone 8 -> glyoxylate + Menaquinol 8 | cytosol | 1.1.3.15 | g.2752.peg.651 and unknown genes | -
GLYCTO4: Glycolate oxidase | 2-Demethylmenaquinone 8 + glycolate -> 2-Demethylmenaquinol 8 + glyoxylate | cytosol | 1.1.3.15 | g.2752.peg.651 and unknown genes | -